# Cardiolipin Biosynthesis CL(15:0/i-16:0/i-16:0/22:0) (SMP0205277)

Organism: Homo sapiens
Category: Metabolic

## Description
Cardiolipin (CL) is an important component of the inner mitochondrial membrane where it constitutes about 20% of the total lipid composition. It is essential for the optimal function of numerous enzymes that are involved in mitochondrial energy metabolism (Wikipedia). Cardiolipin biosynthesis occurs mainly in the mitochondria, but there also exists an alternative synthesis route for CDP-diacylglycerol that takes place in the endoplasmic reticulum. This second route may supplement this pathway. All membrane-localized enzymes are coloured dark green in the image. First, dihydroxyacetone phosphate (or glycerone phosphate) from glycolysis is used by the cytosolic enzyme glycerol-3-phosphate dehydrogenase [NAD(+)] to synthesize sn-glycerol 3-phosphate. Second, the mitochondrial outer membrane enzyme glycerol-3-phosphate acyltransferase esterifies an acyl-group to the sn-1 position of sn-glycerol 3-phosphate to form 1-acyl-sn-glycerol 3-phosphate (lysophosphatidic acid or LPA). Third, the enzyme 1-acyl-sn-glycerol-3-phosphate acyltransferase converts LPA into phosphatidic acid (PA or 1,2-diacyl-sn-glycerol 3-phosphate) by esterifying an acyl-group to the sn-2 position of the glycerol backbone. PA is then transferred to the inner mitochondrial membrane to continue cardiolipin synthesis. Fourth, magnesium-dependent phosphatidate cytidylyltransferase catalyzes the conversion of PA into CDP-diacylglycerol. Fifth, CDP-diacylglycerol--glycerol-3-phosphate 3-phosphatidyltransferase synthesizes phosphatidylglycerophosphate (PGP). Sixth, phosphatidylglycerophosphatase and protein-tyrosine phosphatase dephosphorylates PGP to form phosphatidylglycerol (PG). Last, cardiolipin synthase catalyzes the synthesis of cardiolipin by transferring a phosphatidyl group from a second CDP-diacylglycerol to PG. It requires a divalent metal cation cofactor.

## References
PMID 16678169, PMID 21173190, PMID 22409430, PMID 16460752, PMID 24549054, PMID 7772607, PMID 14702039, PMID 17974005